Metabolic pathways - Staphylococcus agnetis (part 2 of 6)
KEGG pathway sagq01100
Organism: Staphylococcus agnetis (Prokaryotes > Bacteria > Bacilli > Staphylococcus)
Derived from the reference map by orthology, which does not show that the pathway is active here.

Gluconeogenesis, oxaloacetate => fructose-6P (module M00003, complete in this genome):
1) Oxaloacetate <=> Phosphoenolpyruvate. ATP + Oxaloacetate <=> ADP + Phosphoenolpyruvate + CO2 (R00341, EC 4.1.1.49). Catalysed by phosphoenolpyruvate carboxykinase (ATP): pckA (EP23_04685).
2) Phosphoenolpyruvate <=> 2-Phospho-D-glycerate. Reaction R00658 (eno), as in step 9 of module M00001.
3) 2-Phospho-D-glycerate <=> 3-Phospho-D-glycerate. Reaction R01518 (EP23_00170), as in step 8 of module M00001.
4) 3-Phospho-D-glycerate <=> 3-Phospho-D-glyceroyl phosphate. Reaction R01512 (EP23_00160), as in step 7 of module M00001.
5) 3-Phospho-D-glyceroyl phosphate <=> D-Glyceraldehyde 3-phosphate. Reaction R01061 (gap, EP23_04220), as in step 6 of module M00001. Alternatively: Reaction R01063 (EP23_04220), as in step 6 of module M00001.
6) D-Glyceraldehyde 3-phosphate <=> Glycerone phosphate. Reaction R01015 (EP23_00165), as in step 5 of module M00001.
7) Glycerone phosphate + D-Glyceraldehyde 3-phosphate <=> D-Fructose 1,6-bisphosphate. Reaction R01068 (EP23_08790, EP23_06415), as in step 4 of module M00001.
8) D-Fructose 1,6-bisphosphate <=> D-Fructose 6-phosphate. D-Fructose 1,6-bisphosphate + H2O <=> D-Fructose 6-phosphate + Orthophosphate (R00762, EC 3.1.3.11). Catalysed by fructose-1,6-bisphosphatase III: EP23_07835.

Menaquinone biosynthesis, chorismate (+ polyprenyl-PP) => menaquinol (module M00116, complete in this genome):
1) Chorismate <=> Isochorismate (R01717, EC 5.4.4.2). Catalysed by menaquinone-specific isochorismate synthase: EP23_01285.
2) Isochorismate <=> 2-Succinyl-5-enolpyruvyl-6-hydroxy-3-cyclohexene-1-carboxylate. Isochorismate + 2-Oxoglutarate <=> 2-Succinyl-5-enolpyruvyl-6-hydroxy-3-cyclohexene-1-carboxylate + CO2 (R08165, EC 2.2.1.9). Catalysed by 2-succinyl-5-enolpyruvyl-6-hydroxy-3-cyclohexene-1-carboxylate synthase: menD (EP23_01290).
3) 2-Succinyl-5-enolpyruvyl-6-hydroxy-3-cyclohexene-1-carboxylate <=> (1R,6R)-6-Hydroxy-2-succinylcyclohexa-2,4-diene-1-carboxylate. 2-Succinyl-5-enolpyruvyl-6-hydroxy-3-cyclohexene-1-carboxylate <=> (1R,6R)-6-Hydroxy-2-succinylcyclohexa-2,4-diene-1-carboxylate + Pyruvate (R08166, EC 4.2.99.20). Catalysed by 2-succinyl-6-hydroxy-2,4-cyclohexadiene-1-carboxylate synthase: menH (EP23_01295).
4) (1R,6R)-6-Hydroxy-2-succinylcyclohexa-2,4-diene-1-carboxylate <=> 2-Succinylbenzoate. 2-Succinylbenzoate + H2O <=> (1R,6R)-6-Hydroxy-2-succinylcyclohexa-2,4-diene-1-carboxylate (R04031, EC 4.2.1.113). Catalysed by o-succinylbenzoate synthase: menC (EP23_04705).
5) 2-Succinylbenzoate <=> 2-Succinylbenzoyl-CoA. ATP + 2-Succinylbenzoate + CoA <=> AMP + Diphosphate + 2-Succinylbenzoyl-CoA (R04030, EC 6.2.1.26). Catalysed by o-succinylbenzoate---CoA ligase: menE (EP23_04710).
6) 2-Succinylbenzoyl-CoA <=> 1,4-Dihydroxy-2-naphthoyl-CoA. 2-Succinylbenzoyl-CoA <=> 1,4-Dihydroxy-2-naphthoyl-CoA + H2O (R07263, EC 4.1.3.36). Catalysed by naphthoate synthase: menB (EP23_01300).
7) 1,4-Dihydroxy-2-naphthoyl-CoA <=> 1,4-Dihydroxy-2-naphthoate. 1,4-Dihydroxy-2-naphthoyl-CoA + H2O <=> 1,4-Dihydroxy-2-naphthoate + CoA (R07262, EC 3.1.2.28). Catalysed by 1,4-dihydroxy-2-naphthoyl-CoA hydrolase: EP23_00425.
8) 1,4-Dihydroxy-2-naphthoate + all-trans-Polyprenyl diphosphate <=> Demethylmenaquinol. all-trans-Polyprenyl diphosphate + 1,4-Dihydroxy-2-naphthoate <=> Demethylmenaquinol + Diphosphate + CO2 (R10757, EC 2.5.1.74). Catalysed by 1,4-dihydroxy-2-naphthoate polyprenyltransferase: EP23_01280.
9) Demethylmenaquinol <=> Menaquinol. Demethylmenaquinol + S-Adenosyl-L-methionine <=> Menaquinol + S-Adenosyl-L-homocysteine (R09736, EC 2.1.1.163). Catalysed by demethylmenaquinone methyltransferase / 2-methoxy-6-polyprenyl-1,4-benzoquinol methylase: EP23_03240.

C5 isoprenoid biosynthesis, non-mevalonate pathway (module M00096, complete in this genome):
1) D-Glyceraldehyde 3-phosphate + Pyruvate <=> 1-Deoxy-D-xylulose 5-phosphate. Pyruvate + D-Glyceraldehyde 3-phosphate <=> 1-Deoxy-D-xylulose 5-phosphate + CO2 (R05636, EC 2.2.1.7). Catalysed by 1-deoxy-D-xylulose-5-phosphate synthase: EP23_03445.
2) 1-Deoxy-D-xylulose 5-phosphate <=> 2-C-Methyl-D-erythritol 4-phosphate. 2-C-Methyl-D-erythritol 4-phosphate + NADP+ <=> 1-Deoxy-D-xylulose 5-phosphate + NADPH + H+ (R05688, EC 1.1.1.267). Catalysed by 1-deoxy-D-xylulose-5-phosphate reductoisomerase: EP23_02335.
3) 2-C-Methyl-D-erythritol 4-phosphate <=> 4-(Cytidine 5'-diphospho)-2-C-methyl-D-erythritol. 2-C-Methyl-D-erythritol 4-phosphate + CTP <=> 4-(Cytidine 5'-diphospho)-2-C-methyl-D-erythritol + Diphosphate (R05633, EC 2.7.7.60). Catalysed by 2-C-methyl-D-erythritol 4-phosphate cytidylyltransferase: ispD (EP23_11150).
4) 4-(Cytidine 5'-diphospho)-2-C-methyl-D-erythritol <=> 2-Phospho-4-(cytidine 5'-diphospho)-2-C-methyl-D-erythritol. 4-(Cytidine 5'-diphospho)-2-C-methyl-D-erythritol + ATP <=> 2-Phospho-4-(cytidine 5'-diphospho)-2-C-methyl-D-erythritol + ADP (R05634, EC 2.7.1.148). Catalysed by 4-diphosphocytidyl-2-C-methyl-D-erythritol kinase: EP23_10910.
5) 2-Phospho-4-(cytidine 5'-diphospho)-2-C-methyl-D-erythritol <=> 2-C-Methyl-D-erythritol 2,4-cyclodiphosphate. 2-Phospho-4-(cytidine 5'-diphospho)-2-C-methyl-D-erythritol <=> 2-C-Methyl-D-erythritol 2,4-cyclodiphosphate + CMP (R05637, EC 4.6.1.12). Catalysed by 2-C-methyl-D-erythritol 2,4-cyclodiphosphate synthase: EP23_11155.
6) 2-C-Methyl-D-erythritol 2,4-cyclodiphosphate <=> 1-Hydroxy-2-methyl-2-butenyl 4-diphosphate. 2-C-Methyl-D-erythritol 2,4-cyclodiphosphate + 2 Reduced ferredoxin <=> 1-Hydroxy-2-methyl-2-butenyl 4-diphosphate + H2O + 2 Oxidized ferredoxin (R08689, EC 1.17.7.1). Catalysed by (E)-4-hydroxy-3-methylbut-2-enyl-diphosphate synthase: ispG (EP23_03630). Alternatively: 1-Hydroxy-2-methyl-2-butenyl 4-diphosphate + H2O + Oxidized flavodoxin <=> 2-C-Methyl-D-erythritol 2,4-cyclodiphosphate + Reduced flavodoxin (R10859, EC 1.17.7.3). Catalysed by (E)-4-hydroxy-3-methylbut-2-enyl-diphosphate synthase: ispG.
7) 1-Hydroxy-2-methyl-2-butenyl 4-diphosphate <=> Isopentenyl diphosphate. 1-Hydroxy-2-methyl-2-butenyl 4-diphosphate + 2 Reduced ferredoxin + 2 H+ <=> Isopentenyl diphosphate + 2 Oxidized ferredoxin + H2O (R05884, EC 1.17.7.4). Catalysed by 4-hydroxy-3-methylbut-2-en-1-yl diphosphate reductase: EP23_03660.
8) Isopentenyl diphosphate <=> Dimethylallyl diphosphate (R01123, EC 5.3.3.2). Catalysed by isopentenyl-diphosphate Delta-isomerase: EP23_07450.

Heme biosynthesis, bacteria, glutamyl-tRNA => coproporphyrin III => heme (module M00926, complete in this genome):
1) L-Glutamyl-tRNA(Glu) <=> (S)-4-Amino-5-oxopentanoate. L-Glutamyl-tRNA(Glu) + NADPH + H+ <=> (S)-4-Amino-5-oxopentanoate + tRNA(Glu) + NADP+ (R04109, EC 1.2.1.70). Catalysed by glutamyl-tRNA reductase: EP23_04150.
2) (S)-4-Amino-5-oxopentanoate <=> 5-Aminolevulinate. 5-Aminolevulinate <=> (S)-4-Amino-5-oxopentanoate (R02272, EC 5.4.3.8). Catalysed by glutamate-1-semialdehyde 2,1-aminomutase: hemL (EP23_04125), EP23_05480.
3) 5-Aminolevulinate <=> Porphobilinogen. 2 5-Aminolevulinate <=> Porphobilinogen + 2 H2O (R00036, EC 4.2.1.24). Catalysed by porphobilinogen synthase: hemB (EP23_04130).
4) Porphobilinogen <=> Hydroxymethylbilane. 4 Porphobilinogen + H2O <=> Hydroxymethylbilane + 4 Ammonia (R00084, EC 2.5.1.61). Catalysed by hydroxymethylbilane synthase: hemC (EP23_04140).
5) Hydroxymethylbilane <=> Uroporphyrinogen III. Hydroxymethylbilane <=> Uroporphyrinogen III + H2O (R03165, EC 4.2.1.75). Catalysed by uroporphyrinogen-III synthase: EP23_04135.
6) Uroporphyrinogen III <=> Coproporphyrinogen III. Uroporphyrinogen III <=> Coproporphyrinogen III + 4 CO2 (R03197, EC 4.1.1.37). Catalysed by uroporphyrinogen decarboxylase: hemE (EP23_05110).
7) Coproporphyrinogen III <=> Coproporphyrin III. Coproporphyrinogen III + 3 Oxygen <=> Coproporphyrin III + 3 Hydrogen peroxide (R04178, EC 1.3.3.15). Catalysed by protoporphyrinogen/coproporphyrinogen III oxidase: EP23_05100.
8) Coproporphyrin III <=> Fe-coproporphyrin III. Fe-coproporphyrin III + 2 H+ <=> Coproporphyrin III + Fe2+ (R11329, EC 4.99.1.9). Catalysed by protoporphyrin/coproporphyrin ferrochelatase: hemH (EP23_05105).
9) Fe-coproporphyrin III <=> Heme. Fe-coproporphyrin III + 2 Hydrogen peroxide <=> Heme + 2 CO2 + 4 H2O (R11522, EC 1.3.98.5). Catalysed by hydrogen peroxide-dependent heme synthase: EP23_11460.

Deoxyribonucleotide biosynthesis, ADP/GDP/CDP/UDP => dATP/dGTP/dCTP/dUTP (module M00053, complete in this genome):
1) ADP <=> dADP. dADP + Thioredoxin disulfide + H2O <=> Thioredoxin + ADP (R02017, EC 1.17.4.1). Catalysed by ribonucleoside-diphosphate reductase alpha chain: nrdE (EP23_12080); ribonucleoside-diphosphate reductase beta chain: nrdF (EP23_12085).
2) dADP <=> dATP. ATP + dADP <=> ADP + dATP (R01137, EC 2.7.4.6). Catalysed by nucleoside-diphosphate kinase: ndk (EP23_03230).
3) New starting compound: GDP <=> dGDP. dGDP + Thioredoxin disulfide + H2O <=> GDP + Thioredoxin (R02019, EC 1.17.4.1). Catalysed by ribonucleoside-diphosphate reductase alpha chain: nrdE; ribonucleoside-diphosphate reductase beta chain: nrdF.
4) dGDP <=> dGTP. ATP + dGDP <=> ADP + dGTP (R01857, EC 2.7.4.6). Catalysed by nucleoside-diphosphate kinase: ndk.
5) New starting compound: CDP <=> dCDP. dCDP + Thioredoxin disulfide + H2O <=> Thioredoxin + CDP (R02024, EC 1.17.4.1). Catalysed by ribonucleoside-diphosphate reductase alpha chain: nrdE; ribonucleoside-diphosphate reductase beta chain: nrdF.
6) dCDP <=> dCTP. ATP + dCDP <=> ADP + dCTP (R02326, EC 2.7.4.6). Catalysed by nucleoside-diphosphate kinase: ndk.
7) New starting compound: UDP <=> dUDP. dUDP + Thioredoxin disulfide + H2O <=> Thioredoxin + UDP (R02018, EC 1.17.4.1). Catalysed by ribonucleoside-diphosphate reductase alpha chain: nrdE; ribonucleoside-diphosphate reductase beta chain: nrdF.
8) dUDP <=> dUTP. ATP + dUDP <=> ADP + dUTP (R02331, EC 2.7.4.6). Catalysed by nucleoside-diphosphate kinase: ndk.

Siroheme biosynthesis, glutamyl-tRNA => siroheme (module M00846, complete in this genome):
1) L-Glutamyl-tRNA(Glu) <=> (S)-4-Amino-5-oxopentanoate. Reaction R04109 (EP23_04150), as in step 1 of module M00926.
2) (S)-4-Amino-5-oxopentanoate <=> 5-Aminolevulinate. Reaction R02272 (hemL, EP23_05480), as in step 2 of module M00926.
3) 5-Aminolevulinate <=> Porphobilinogen. Reaction R00036 (hemB), as in step 3 of module M00926.
4) Porphobilinogen <=> Hydroxymethylbilane. Reaction R00084 (hemC), as in step 4 of module M00926.
5) Hydroxymethylbilane <=> Uroporphyrinogen III. Reaction R03165 (EP23_04135), as in step 5 of module M00926.
6) Uroporphyrinogen III <=> Precorrin 2. 2 S-Adenosyl-L-methionine + Uroporphyrinogen III <=> 2 S-Adenosyl-L-homocysteine + Precorrin 2 (R03194, EC 2.1.1.107). Catalysed by uroporphyrin-III C-methyltransferase: cobA (EP23_07680).
7) Precorrin 2 <=> Sirohydrochlorin. Precorrin 2 + NAD+ <=> Sirohydrochlorin + NADH + H+ (R03947, EC 1.3.1.76). Catalysed by precorrin-2 dehydrogenase: EP23_07695.
8) Sirohydrochlorin <=> Siroheme. Siroheme + 2 H+ <=> Fe2+ + Sirohydrochlorin (R02864, EC 4.99.1.4). Catalysed by sirohydrochlorin ferrochelatase: EP23_07700.

PreQ1 biosynthesis, GTP => 7-Aminomethyl-7-deazaguanine (module M00988, complete in this genome):
1) GTP <=> Formamidopyrimidine nucleoside triphosphate. Reaction R00428 (EP23_11330), as in step 1 of module M00126.
2) Formamidopyrimidine nucleoside triphosphate <=> 2,5-Diaminopyrimidine nucleoside triphosphate. Reaction R05046 (EP23_11330), as in step 2 of module M00126.
3) 2,5-Diaminopyrimidine nucleoside triphosphate <=> 2,5-Diamino-6-(5'-triphosphoryl-3',4'-trihydroxy-2'-oxopentyl)-amino-4-oxopyrimidine. Reaction R05048 (EP23_11330), as in step 3 of module M00126.
4) 2,5-Diamino-6-(5'-triphosphoryl-3',4'-trihydroxy-2'-oxopentyl)-amino-4-oxopyrimidine <=> 7,8-Dihydroneopterin 3'-triphosphate. Reaction R04639 (EP23_11330), as in step 4 of module M00126.
5) 7,8-Dihydroneopterin 3'-triphosphate <=> 6-Carboxy-5,6,7,8-tetrahydropterin. 7,8-Dihydroneopterin 3'-triphosphate + H2O <=> 6-Carboxy-5,6,7,8-tetrahydropterin + Acetaldehyde + Triphosphate (R09959, EC 4.1.2.50). Catalysed by 6-pyruvoyltetrahydropterin/6-carboxytetrahydropterin synthase: EP23_07880, queD (EP23_11980).
6) 6-Carboxy-5,6,7,8-tetrahydropterin <=> 7-Carboxy-7-carbaguanine. 6-Carboxy-5,6,7,8-tetrahydropterin <=> 7-Carboxy-7-carbaguanine + Ammonia (R10002, EC 4.3.99.3). Catalysed by 7-carboxy-7-deazaguanine synthase: queE (EP23_11975).
7) 7-Carboxy-7-carbaguanine <=> 7-Cyano-7-carbaguanine. 2 ATP + Ammonia + 7-Carboxy-7-carbaguanine <=> 2 AMP + 2 Diphosphate + 7-Cyano-7-carbaguanine (R09978, EC 6.3.4.20). Catalysed by 7-cyano-7-deazaguanine synthase: queC (EP23_11985).
8) 7-Cyano-7-carbaguanine <=> 7-Aminomethyl-7-carbaguanine. 7-Aminomethyl-7-carbaguanine + 2 NADP+ <=> 7-Cyano-7-carbaguanine + 2 NADPH + 2 H+ (R07605, EC 1.7.1.13). Catalysed by 7-cyano-7-deazaguanine reductase: queF (EP23_12065).

Shikimate pathway, phosphoenolpyruvate + erythrose-4P => chorismate (module M00022, complete in this genome):
1) Phosphoenolpyruvate + D-Erythrose 4-phosphate <=> 2-Dehydro-3-deoxy-D-arabino-heptonate 7-phosphate. Phosphoenolpyruvate + D-Erythrose 4-phosphate + H2O <=> 2-Dehydro-3-deoxy-D-arabino-heptonate 7-phosphate + Orthophosphate (R01826, EC 2.5.1.54). Catalysed by 3-deoxy-7-phosphoheptulonate synthase / chorismate mutase: EP23_04455.
2) 2-Dehydro-3-deoxy-D-arabino-heptonate 7-phosphate <=> 3-Dehydroquinate. 2-Dehydro-3-deoxy-D-arabino-heptonate 7-phosphate <=> 3-Dehydroquinate + Orthophosphate (R03083, EC 4.2.3.4). Catalysed by 3-dehydroquinate synthase: EP23_03220.
3) 3-Dehydroquinate <=> 3-Dehydroshikimate. 3-Dehydroquinate <=> 3-Dehydroshikimate + H2O (R03084, EC 4.2.1.10). Catalysed by 3-dehydroquinate dehydratase I: aroD (EP23_00225).
4) 3-Dehydroshikimate <=> Shikimate. Shikimate + NADP+ <=> 3-Dehydroshikimate + NADPH + H+ (R02413, EC 1.1.1.25). Catalysed by shikimate dehydrogenase: aroE (EP23_03845).
5) Shikimate <=> Shikimate 3-phosphate. ATP + Shikimate <=> ADP + Shikimate 3-phosphate (R02412, EC 2.7.1.71). Catalysed by shikimate kinase: EP23_03530.
6) Shikimate 3-phosphate <=> 5-O-(1-Carboxyvinyl)-3-phosphoshikimate. Phosphoenolpyruvate + Shikimate 3-phosphate <=> Orthophosphate + 5-O-(1-Carboxyvinyl)-3-phosphoshikimate (R03460, EC 2.5.1.19). Catalysed by 3-phosphoshikimate 1-carboxyvinyltransferase: aroA (EP23_03215).
7) 5-O-(1-Carboxyvinyl)-3-phosphoshikimate <=> Chorismate. 5-O-(1-Carboxyvinyl)-3-phosphoshikimate <=> Chorismate + Orthophosphate (R01714, EC 4.2.3.5). Catalysed by chorismate synthase: aroC (EP23_03225).

Staphyloferrin B biosynthesis, L-serine => staphyloferrin B (module M00875, complete in this genome):
1) L-Serine <=> O-Phospho-L-serine. ATP + L-Serine <=> ADP + O-Phospho-L-serine (R12344, EC 2.7.1.225). Catalysed by L-serine kinase (ATP) / ParB family transcriptional regulator, heme-responsive regulator: sbnI (EP23_09730).
2) O-Phospho-L-serine <=> N-[(2S)-2-Amino-2-carboxyethyl]-L-glutamate. O-Phospho-L-serine + L-Glutamate <=> N-[(2S)-2-Amino-2-carboxyethyl]-L-glutamate + Orthophosphate (R11705, EC 2.5.1.140). Catalysed by N-(2-amino-2-carboxyethyl)-L-glutamate synthase: sbnA (EP23_09770).
3) N-[(2S)-2-Amino-2-carboxyethyl]-L-glutamate <=> L-2,3-Diaminopropanoate. N-[(2S)-2-Amino-2-carboxyethyl]-L-glutamate + NAD+ + H2O <=> 2-Oxoglutarate + L-2,3-Diaminopropanoate + NADH + H+ (R11655, EC 1.5.1.51). Catalysed by N-[(2S)-2-amino-2-carboxyethyl]-L-glutamate dehydrogenase: sbnB (EP23_09765).
4) L-2,3-Diaminopropanoate + Citrate <=> 2-[(L-Alanin-3-ylcarbamoyl)methyl]-2-hydroxybutanedioate. ATP + L-2,3-Diaminopropanoate + Citrate <=> AMP + Diphosphate + 2-[(L-Alanin-3-ylcarbamoyl)methyl]-2-hydroxybutanedioate (R12308, EC 6.3.2.54). Catalysed by L-2,3-diaminopropanoate---citrate ligase: EP23_09750.
5) 2-[(L-Alanin-3-ylcarbamoyl)methyl]-2-hydroxybutanedioate <=> 2-[(2-Aminoethylcarbamoyl)methyl]-2-hydroxybutanedioate. 2-[(L-Alanin-3-ylcarbamoyl)methyl]-2-hydroxybutanedioate <=> 2-[(2-Aminoethylcarbamoyl)methyl]-2-hydroxybutanedioate + CO2 (R12309, EC 4.1.1.117). Catalysed by 2-[(L-alanin-3-ylcarbamoyl)methyl]-2-hydroxybutanedioate decarboxylase: EP23_09735.
6) 2-[(2-Aminoethylcarbamoyl)methyl]-2-hydroxybutanedioate <=> 2-[(L-Alanin-3-ylcarbamoyl)methyl]-3-(2-aminoethylcarbamoyl)-2-hydroxypropanoate. ATP + 2-[(2-Aminoethylcarbamoyl)methyl]-2-hydroxybutanedioate + L-2,3-Diaminopropanoate <=> AMP + Diphosphate + 2-[(L-Alanin-3-ylcarbamoyl)methyl]-3-(2-aminoethylcarbamoyl)-2-hydroxypropanoate (R12311, EC 6.3.2.55). Catalysed by 2-[(L-alanin-3-ylcarbamoyl)methyl]-3-(2-aminoethylcarbamoyl)-2-hydroxypropanoate/diaminobutyryl-citryl-ethanolamine synthase: sbnF (EP23_09745).
7) 2-[(L-Alanin-3-ylcarbamoyl)methyl]-3-(2-aminoethylcarbamoyl)-2-hydroxypropanoate <=> Staphyloferrin B. ATP + 2-[(L-Alanin-3-ylcarbamoyl)methyl]-3-(2-aminoethylcarbamoyl)-2-hydroxypropanoate + 2-Oxoglutarate <=> AMP + Diphosphate + Staphyloferrin B (R12312, EC 6.3.2.56). Catalysed by staphyloferrin B/achromobactin synthase: sbnC (EP23_09760).

UDP-MurNAc biosynthesis, Fru-6P => UDP-MurNAc (module M00995, complete in this genome):
1) D-Fructose 6-phosphate <=> D-Glucosamine 6-phosphate. L-Glutamine + D-Fructose 6-phosphate <=> L-Glutamate + D-Glucosamine 6-phosphate (R00768, EC 2.6.1.16). Catalysed by glutamine---fructose-6-phosphate transaminase (isomerizing): glmS (EP23_06535).
2) D-Glucosamine 6-phosphate <=> alpha-D-Glucosamine 1-phosphate. alpha-D-Glucosamine 1-phosphate <=> D-Glucosamine 6-phosphate (R02060, EC 5.4.2.10). Catalysed by phosphoglucosamine mutase: EP23_06540.
3) alpha-D-Glucosamine 1-phosphate <=> N-Acetyl-alpha-D-glucosamine 1-phosphate. Acetyl-CoA + alpha-D-Glucosamine 1-phosphate <=> CoA + N-Acetyl-alpha-D-glucosamine 1-phosphate (R05332, EC 2.3.1.157). Catalysed by bifunctional UDP-N-acetylglucosamine pyrophosphorylase / glucosamine-1-phosphate N-acetyltransferase: glmU (EP23_10930).
4) N-Acetyl-alpha-D-glucosamine 1-phosphate <=> UDP-N-acetyl-alpha-D-glucosamine. UTP + N-Acetyl-alpha-D-glucosamine 1-phosphate <=> Diphosphate + UDP-N-acetyl-alpha-D-glucosamine (R00416, EC 2.7.7.23). Catalysed by bifunctional UDP-N-acetylglucosamine pyrophosphorylase / glucosamine-1-phosphate N-acetyltransferase: glmU.
5) UDP-N-acetyl-alpha-D-glucosamine <=> UDP-N-acetyl-3-(1-carboxyvinyl)-D-glucosamine. Phosphoenolpyruvate + UDP-N-acetyl-alpha-D-glucosamine <=> UDP-N-acetyl-3-(1-carboxyvinyl)-D-glucosamine + Orthophosphate (R00660, EC 2.5.1.7). Catalysed by UDP-N-acetylglucosamine 1-carboxyvinyltransferase: murA (EP23_06290), EP23_06410.
6) UDP-N-acetyl-3-(1-carboxyvinyl)-D-glucosamine <=> UDP-N-acetylmuramate. UDP-N-acetylmuramate + NAD+ <=> UDP-N-acetyl-3-(1-carboxyvinyl)-D-glucosamine + NADH + H+ (R03191, EC 1.3.1.98). Catalysed by UDP-N-acetylmuramate dehydrogenase: EP23_12095. Alternatively: UDP-N-acetylmuramate + NADP+ <=> UDP-N-acetyl-3-(1-carboxyvinyl)-D-glucosamine + NADPH + H+ (R03192, EC 1.3.1.98). Catalysed by UDP-N-acetylmuramate dehydrogenase: EP23_12095.

Tryptophan biosynthesis, chorismate => tryptophan (module M00023, complete in this genome):
1) Chorismate <=> Anthranilate. Chorismate + Ammonia <=> Anthranilate + Pyruvate + H2O (R00985, EC 4.1.3.27). Catalysed by anthranilate synthase component I: EP23_07920; anthranilate synthase component II: EP23_07915. Alternatively: Chorismate + L-Glutamine <=> Anthranilate + Pyruvate + L-Glutamate (R00986, EC 4.1.3.27). Catalysed by anthranilate synthase component I: EP23_07920; anthranilate synthase component II: EP23_07915.
2) Anthranilate <=> N-(5-Phospho-D-ribosyl)anthranilate. N-(5-Phospho-D-ribosyl)anthranilate + Diphosphate <=> Anthranilate + 5-Phospho-alpha-D-ribose 1-diphosphate (R01073, EC 2.4.2.18). Catalysed by anthranilate phosphoribosyltransferase: trpD (EP23_07910).
3) N-(5-Phospho-D-ribosyl)anthranilate <=> 1-(2-Carboxyphenylamino)-1-deoxy-D-ribulose 5-phosphate (R03509, EC 5.3.1.24). Catalysed by phosphoribosylanthranilate isomerase: EP23_07900.
4) 1-(2-Carboxyphenylamino)-1-deoxy-D-ribulose 5-phosphate <=> Indoleglycerol phosphate. 1-(2-Carboxyphenylamino)-1-deoxy-D-ribulose 5-phosphate <=> Indoleglycerol phosphate + CO2 + H2O (R03508, EC 4.1.1.48). Catalysed by indole-3-glycerol phosphate synthase: trpC (EP23_07905).
5) Indoleglycerol phosphate <=> L-Tryptophan. L-Serine + Indoleglycerol phosphate <=> L-Tryptophan + D-Glyceraldehyde 3-phosphate + H2O (R02722, EC 4.2.1.20). Catalysed by tryptophan synthase alpha chain: EP23_07890; tryptophan synthase beta chain: trpB (EP23_07895).

Pyrimidine deoxyribonucleotide biosynthesis, UDP => dTTP (module M00938, complete in this genome):
1) UDP <=> dUDP. Reaction R02018 (nrdE, nrdF), as in step 7 of module M00053.
2) dUDP <=> dUTP. Reaction R02331 (ndk), as in step 8 of module M00053.
3) dUTP <=> dUMP. dUTP + H2O <=> dUMP + Diphosphate (R02100, EC 3.6.1.23). Catalysed by dUTP diphosphatase: EP23_01020.
4) dUMP <=> dTMP. dUMP + 5,10-Methylenetetrahydrofolate <=> Dihydrofolate + dTMP (R02101, EC 2.1.1.45). Catalysed by thymidylate synthase: EP23_03070.
5) dTMP <=> dTDP. ATP + dTMP <=> ADP + dTDP (R02094, EC 2.7.4.9). Catalysed by dTMP kinase: EP23_10845.
6) dTDP <=> dTTP. ATP + dTDP <=> ADP + dTTP (R02093, EC 2.7.4.6). Catalysed by nucleoside-diphosphate kinase: ndk.

Guanine ribonucleotide biosynthesis, IMP => GDP,GTP (module M00050, complete in this genome):
1) IMP <=> Xanthosine 5'-phosphate. IMP + NAD+ + H2O <=> Xanthosine 5'-phosphate + NADH + H+ (R01130, EC 1.1.1.205). Catalysed by IMP dehydrogenase: guaB (EP23_10375).
2) Xanthosine 5'-phosphate <=> GMP. ATP + Xanthosine 5'-phosphate + Ammonia <=> AMP + Diphosphate + GMP (R01230, EC 6.3.5.2). Catalysed by GMP synthase (glutamine-hydrolysing): guaA (EP23_10380). Alternatively: ATP + Xanthosine 5'-phosphate + L-Glutamine + H2O <=> AMP + Diphosphate + GMP + L-Glutamate (R01231, EC 6.3.5.2). Catalysed by GMP synthase (glutamine-hydrolysing): guaA.
3) GMP <=> GDP. ATP + GMP <=> ADP + GDP (R00332, EC 2.7.4.8). Catalysed by guanylate kinase: gmk (EP23_02045).
4) GDP <=> GTP. ATP + GDP <=> ADP + GTP (R00330, EC 2.7.4.6). Catalysed by nucleoside-diphosphate kinase: ndk.

Pyrimidine ribonucleotide biosynthesis, UMP => UDP/UTP,CDP/CTP (module M00052, complete in this genome):
1) UMP <=> UDP. ATP + UMP <=> ADP + UDP (R00158, EC 2.7.4.22). Catalysed by uridylate kinase: EP23_02315.
2) UDP <=> UTP. ATP + UDP <=> ADP + UTP (R00156, EC 2.7.4.6). Catalysed by nucleoside-diphosphate kinase: ndk.
3) UTP <=> CTP. ATP + UTP + Ammonia <=> ADP + Orthophosphate + CTP (R00571, EC 6.3.4.2). Catalysed by CTP synthase: EP23_06425. Alternatively: ATP + UTP + L-Glutamine + H2O <=> ADP + Orthophosphate + CTP + L-Glutamate (R00573, EC 6.3.4.2). Catalysed by CTP synthase: EP23_06425.
4) CTP <=> CDP. ATP + CDP <=> ADP + CTP (R00570, EC 2.7.4.6). Catalysed by nucleoside-diphosphate kinase: ndk.

Pantothenate biosynthesis, valine/L-aspartate => pantothenate (module M00119, complete in this genome):
1) L-Valine <=> 3-Methyl-2-oxobutanoic acid. Reaction R01214 (EP23_11280), as in step 5 of module M00019.
2) 3-Methyl-2-oxobutanoic acid <=> 2-Dehydropantoate. 5,10-Methylenetetrahydrofolate + 3-Methyl-2-oxobutanoic acid + H2O <=> Tetrahydrofolate + 2-Dehydropantoate (R01226, EC 2.1.2.11). Catalysed by 3-methyl-2-oxobutanoate hydroxymethyltransferase: panB (EP23_10590).
3) 2-Dehydropantoate <=> (R)-Pantoate. (R)-Pantoate + NADP+ <=> 2-Dehydropantoate + NADPH + H+ (R02472, EC 1.1.1.169). Catalysed by 2-dehydropantoate 2-reductase: EP23_08655, EP23_10585.
4) New starting compound: L-Aspartate <=> beta-Alanine. L-Aspartate <=> beta-Alanine + CO2 (R00489, EC 4.1.1.11). Catalysed by aspartate 1-decarboxylase: EP23_10600.
5) (R)-Pantoate + beta-Alanine <=> Pantothenate. ATP + (R)-Pantoate + beta-Alanine <=> AMP + Diphosphate + Pantothenate (R02473, EC 6.3.2.1). Catalysed by pantoate--beta-alanine ligase: EP23_10595.

Coenzyme A biosynthesis, pantothenate => CoA (module M00120, complete in this genome):
1) Pantothenate <=> D-4'-Phosphopantothenate. ATP + Pantothenate <=> ADP + D-4'-Phosphopantothenate (R03018, EC 2.7.1.33). Catalysed by type II pantothenate kinase: coaW (EP23_06450).
2) D-4'-Phosphopantothenate <=> (R)-4'-Phosphopantothenoyl-L-cysteine. CTP + D-4'-Phosphopantothenate + L-Cysteine <=> CMP + Diphosphate + (R)-4'-Phosphopantothenoyl-L-cysteine (R04231, EC 6.3.2.5). Catalysed by phosphopantothenoylcysteine decarboxylase / phosphopantothenate---cysteine ligase: coaBC (EP23_02055).
3) (R)-4'-Phosphopantothenoyl-L-cysteine <=> Pantetheine 4'-phosphate. (R)-4'-Phosphopantothenoyl-L-cysteine <=> Pantetheine 4'-phosphate + CO2 (R03269, EC 4.1.1.36). Catalysed by phosphopantothenoylcysteine decarboxylase / phosphopantothenate---cysteine ligase: coaBC.
4) Pantetheine 4'-phosphate <=> Dephospho-CoA. ATP + Pantetheine 4'-phosphate <=> Diphosphate + Dephospho-CoA (R03035, EC 2.7.7.3). Catalysed by pantetheine-phosphate adenylyltransferase: coaD (EP23_01730).
5) Dephospho-CoA <=> CoA. ATP + Dephospho-CoA <=> ADP + CoA (R00130, EC 2.7.1.24). Catalysed by dephospho-CoA kinase: EP23_04225.

Biotin biosynthesis, pimeloyl-ACP/CoA => biotin (module M00123, complete in this genome):
1) Pimeloyl-[acyl-carrier protein] <=> 8-Amino-7-oxononanoate. Pimeloyl-[acyl-carrier protein] + L-Alanine <=> 8-Amino-7-oxononanoate + Acyl-carrier protein + CO2 (R10124, EC 2.3.1.47). Catalysed by 8-amino-7-oxononanoate synthase: EP23_09065.
2) New starting compound: Pimeloyl-CoA <=> 8-Amino-7-oxononanoate. Pimeloyl-CoA + L-Alanine <=> 8-Amino-7-oxononanoate + CoA + CO2 (R03210, EC 2.3.1.47). Catalysed by 8-amino-7-oxononanoate synthase: EP23_09065.
3) 8-Amino-7-oxononanoate <=> 7,8-Diaminononanoate. S-Adenosyl-L-methionine + 8-Amino-7-oxononanoate <=> S-Adenosyl-4-methylthio-2-oxobutanoate + 7,8-Diaminononanoate (R03231, EC 2.6.1.62). Catalysed by adenosylmethionine---8-amino-7-oxononanoate aminotransferase: bioA (EP23_09070).
4) 7,8-Diaminononanoate <=> Dethiobiotin. ATP + 7,8-Diaminononanoate + CO2 <=> ADP + Orthophosphate + Dethiobiotin (R03182, EC 6.3.3.3). Catalysed by dethiobiotin synthetase: bioD (EP23_09075).
5) Dethiobiotin <=> Biotin. Dethiobiotin + Sulfur donor + 2 S-Adenosyl-L-methionine + 2 e- + 2 H+ <=> Biotin + 2 L-Methionine + 2 5'-Deoxyadenosine (R01078, EC 2.8.1.6). Catalysed by biotin synthase: bioB (EP23_10305).

Molybdenum cofactor biosynthesis, GTP => molybdenum cofactor (module M00880, complete in this genome):
1) GTP <=> (8S)-3',8-Cyclo-7,8-dihydroguanosine 5'-triphosphate. GTP + S-Adenosyl-L-methionine + Reduced acceptor <=> (8S)-3',8-Cyclo-7,8-dihydroguanosine 5'-triphosphate + 5'-Deoxyadenosine + L-Methionine + Acceptor (R09394, EC 4.1.99.22). Catalysed by GTP 3',8-cyclase: moaA (EP23_07020).
2) (8S)-3',8-Cyclo-7,8-dihydroguanosine 5'-triphosphate <=> Precursor Z. (8S)-3',8-Cyclo-7,8-dihydroguanosine 5'-triphosphate + H2O <=> Precursor Z + Diphosphate (R11372, EC 4.6.1.17). Catalysed by cyclic pyranopterin monophosphate synthase: moaC (EP23_07050).
3) Precursor Z <=> Molybdopterin. Precursor Z + 2 Thiocarboxy-[sulfur-carrier protein] <=> Molybdopterin + 2 Sulfur-carrier protein (R09395, EC 2.8.1.12). Catalysed by molybdopterin synthase catalytic subunit: EP23_07035.
4) Molybdopterin <=> Adenylated molybdopterin. ATP + Molybdopterin <=> Diphosphate + Adenylated molybdopterin (R09726, EC 2.7.7.75). Catalysed by molybdopterin adenylyltransferase: EP23_07055.
5) Adenylated molybdopterin <=> Molybdoenzyme molybdenum cofactor. Adenylated molybdopterin + Molybdate <=> Molybdoenzyme molybdenum cofactor + AMP + H2O (R09735, EC 2.10.1.1). Catalysed by molybdopterin molybdotransferase: EP23_07045.

Adenine ribonucleotide biosynthesis, IMP => ADP,ATP (module M00049, complete in this genome):
1) IMP <=> N6-(1,2-Dicarboxyethyl)-AMP. GTP + IMP + L-Aspartate <=> GDP + Orthophosphate + N6-(1,2-Dicarboxyethyl)-AMP (R01135, EC 6.3.4.4). Catalysed by adenylosuccinate synthase: EP23_09925.
2) N6-(1,2-Dicarboxyethyl)-AMP <=> AMP. N6-(1,2-Dicarboxyethyl)-AMP <=> Fumarate + AMP (R01083, EC 4.3.2.2). Catalysed by adenylosuccinate lyase: purB.
3) AMP <=> ADP. ATP + AMP <=> 2 ADP (R00127, EC 2.7.4.3). Catalysed by adenylate kinase: EP23_06840.
4) ADP <=> ATP. ATP + NDP <=> ADP + Nucleoside triphosphate (R00331, EC 2.7.4.6). Catalysed by nucleoside-diphosphate kinase: ndk.

C1-unit interconversion, prokaryotes (module M00140, complete in this genome):
1) Tetrahydrofolate <=> 5,10-Methylenetetrahydrofolate. 5,10-Methylenetetrahydrofolate + Glycine + H2O <=> Tetrahydrofolate + L-Serine (R00945, EC 2.1.2.1). Catalysed by glycine hydroxymethyltransferase: EP23_06355.
2) 5,10-Methylenetetrahydrofolate <=> 5,10-Methenyltetrahydrofolate. 5,10-Methylenetetrahydrofolate + NADP+ <=> 5,10-Methenyltetrahydrofolate + NADPH (R01220, EC 1.5.1.5). Catalysed by methylenetetrahydrofolate dehydrogenase (NADP+) / methenyltetrahydrofolate cyclohydrolase: folD (EP23_01425).
3) 5,10-Methenyltetrahydrofolate <=> 10-Formyltetrahydrofolate. 5,10-Methenyltetrahydrofolate + H2O <=> 10-Formyltetrahydrofolate + H+ (R01655, EC 3.5.4.9). Catalysed by methylenetetrahydrofolate dehydrogenase (NADP+) / methenyltetrahydrofolate cyclohydrolase: folD.
4) 10-Formyltetrahydrofolate <=> Tetrahydrofolate. Tetrahydrofolate + Formate + ATP <=> ADP + Orthophosphate + 10-Formyltetrahydrofolate (R00943, EC 6.3.4.3). Catalysed by formate--tetrahydrofolate ligase: EP23_04430.

Formaldehyde assimilation, ribulose monophosphate pathway (module M00345, complete in this genome):
1) D-Ribulose 5-phosphate + Formaldehyde <=> D-arabino-Hex-3-ulose 6-phosphate (R05338, EC 4.1.2.43). Catalysed by 3-hexulose-6-phosphate synthase: hxlA (EP23_11365).
2) D-arabino-Hex-3-ulose 6-phosphate <=> D-Fructose 6-phosphate (R05339, EC 5.3.1.27). Catalysed by 6-phospho-3-hexuloisomerase: hxlB (EP23_11370).
3) D-Fructose 6-phosphate <=> D-Fructose 1,6-bisphosphate. Reaction R00756 (pfkA), as in step 3 of module M00001.
4) D-Fructose 1,6-bisphosphate <=> D-Glyceraldehyde 3-phosphate. Reaction R01068 (EP23_08790, EP23_06415), as in step 4 of module M00001.

Histidine degradation, histidine => N-formiminoglutamate => glutamate (module M00045, complete in this genome):
1) L-Histidine <=> Urocanate. L-Histidine <=> Urocanate + Ammonia (R01168, EC 4.3.1.3). Catalysed by histidine ammonia-lyase: hutH (EP23_10030).
2) Urocanate <=> 4-Imidazolone-5-propanoate. 4-Imidazolone-5-propanoate <=> Urocanate + H2O (R02914, EC 4.2.1.49). Catalysed by urocanate hydratase: hutU (EP23_07355).
3) 4-Imidazolone-5-propanoate <=> N-Formimino-L-glutamate. 4-Imidazolone-5-propanoate + H2O <=> N-Formimino-L-glutamate (R02288, EC 3.5.2.7). Catalysed by imidazolonepropionase: EP23_07350.
4) N-Formimino-L-glutamate <=> N-Formyl-L-glutamate. Reaction R02286. No gene is listed for this step.
5) N-Formyl-L-glutamate <=> L-Glutamate. Reaction R00525. No gene is listed for this step.
  Alternative to steps 4-5: N-Formimino-L-glutamate <=> L-Glutamate. N-Formimino-L-glutamate + H2O <=> L-Glutamate + Formamide (R02285, EC 3.5.3.8). Catalysed by formiminoglutamase: EP23_07370.

Glycine cleavage system (module M00621, complete in this genome):
1) Glycine + Lipoylprotein <=> [Protein]-S8-aminomethyldihydrolipoyllysine + CO2 (R03425, EC 1.4.4.2). Catalysed by glycine cleavage system P protein (glycine dehydrogenase) subunit 1: gcvPA (EP23_03520); glycine cleavage system P protein (glycine dehydrogenase) subunit 2: gcvPB (EP23_03515).
2) [Protein]-S8-aminomethyldihydrolipoyllysine + Tetrahydrofolate <=> Dihydrolipoylprotein + 5,10-Methylenetetrahydrofolate + Ammonia (R04125, EC 2.1.2.10). Catalysed by glycine cleavage system T protein (aminomethyltransferase): gcvT (EP23_03525).
3) Dihydrolipoylprotein <=> Lipoylprotein. Dihydrolipoylprotein + NAD+ <=> Lipoylprotein + NADH + H+ (R03815, EC 1.8.1.4). Catalysed by dihydrolipoyl dehydrogenase: lpdA.
4) From the substrate of step 2: Glycine + Tetrahydrofolate <=> Ammonia + 5,10-Methylenetetrahydrofolate. Glycine + Tetrahydrofolate + NAD+ <=> 5,10-Methylenetetrahydrofolate + Ammonia + CO2 + NADH + H+ (R01221, EC 1.4.1.27). Catalysed by glycine cleavage system P protein (glycine dehydrogenase) subunit 1: gcvPA; glycine cleavage system P protein (glycine dehydrogenase) subunit 2: gcvPB; dihydrolipoyl dehydrogenase: lpdA; glycine cleavage system T protein (aminomethyltransferase): gcvT; glycine cleavage system H protein: gcvH (EP23_00245).

Leucine biosynthesis, 2-oxoisovalerate => 2-oxoisocaproate (module M00432, complete in this genome):
1) 3-Methyl-2-oxobutanoic acid + Acetyl-CoA <=> alpha-Isopropylmalate. alpha-Isopropylmalate + CoA <=> Acetyl-CoA + 3-Methyl-2-oxobutanoic acid + H2O (R01213, EC 2.3.3.13). Catalysed by 2-isopropylmalate synthase: EP23_06075.
